Pyrimidine catabolism in Cutibacterium acnes HL020PA1
Subsystem of AGORA2 Cutibacterium acnes HL020PA1, a genome-scale metabolic model of Cutibacterium acnes HL020PA1, version 2.01. It holds 16 reactions and 17 genes.

reaction | equation | compartment | EC | gene rule | PMID
ATP:2-deoxy-5-hydroxymethylcytidine-5-diphosphate phosphotransferase | 2-Deoxy-5-hydroxymethylcytidine-5-diphosphate + ATP ⇌ 2-Deoxy-5-hydroxymethylcytidine-5-triphosphate + ADP | cytosol | - | WP_002515614.1 | -
dCMP deaminase irreversible | dCMP + H2O + H+ → dUMP + Ammonium | cytosol | - | HMPREF9563_RS05300 | -
5-Nucleotidase (dUMP) | dUMP + H2O → Deoxyuridine + phosphate | cytosol | 3.1.3.5, 3.1.3.89 | HMPREF9563_RS07145 or HMPREF9563_RS07140 | -
dCTP aminohydrolase (dUMP-forming) | dCTP + 2 H2O → dUMP + Ammonium + Diphosphate | cytosol | - | WP_002514731.1 or HMPREF9563_RS05660 | -
NAD dependent dihydoorotic acid dehydrogenase | (S)-dihydroorotate + NAD+ → H+ + NADH + Orotate | cytosol | - | 765065.3.1731_11.peg or 765065.3.1732_10.peg | -
DUTP Diphosphatase | dUTP + H2O → dUMP + H+ + Diphosphate | cytosol | 3.6.1.-, 3.6.1.23, 3.6.1.9 | (WP_002515489.1 or HMPREF9563_RS03385) or (HMPREF9563_RS07870 or WP_002516473.1) | -
5-Nucleotidase (dCMP) | dCMP + H2O → Deoxycytidine + phosphate | cytosol | 3.1.3.5, 3.1.3.89 | HMPREF9563_RS07145 or HMPREF9563_RS07140 | -
Deoxycytidine Deaminase | Deoxycytidine + H2O + H+ → Deoxyuridine + Ammonium | cytosol | 3.5.4.5 | (WP_002514731.1 or HMPREF9563_RS05660) or HMPREF9563_RS05720 | -
5-Nucleotidase (CMP) | CMP + H2O → Cytidine + phosphate | cytosol | 3.1.3.5, 3.1.3.91 | HMPREF9563_RS07140 or HMPREF9563_RS07145 | -
Cytidine Deaminase | Cytidine + H2O + H+ → Ammonium + Uridine | cytosol | 3.5.4.5 | (HMPREF9563_RS05660 or WP_002514731.1) or HMPREF9563_RS05720 | -
5-Nucleotidase (dTMP) | dTMP + H2O → phosphate + Thymidine | cytosol | 3.1.3.35, 3.1.3.5, 3.1.3.89 | HMPREF9563_RS07145 or HMPREF9563_RS07140 | -
Thymidine Phosphorylase | phosphate + Thymidine ⇌ 2-Deoxy-D-ribose 1-phosphate + Thymine | cytosol | 2.4.2.2, 2.4.2.4 | WP_002516498.1 or HMPREF9563_RS04915 | -
5, 6-Dihydrothymine:NAD+ Oxidoreductase | H+ + NADH + Thymine → 5,6-dihydrothymine + NAD+ | cytosol | 1.3.1.1 | WP_073842136.1 | -
P1,P4-Bis(5-nucleosyl)-tetraphosphate nucleotidohydrolase | H2O + P1,P4-Bis(5-uridyl) tetraphosphate; UppppU ⇌ 2 H+ + UMP + UTP | cytosol | 3.6.1.17 | HMPREF9563_RS04955 | -
5-Nucleotidase (UMP) | H2O + UMP → phosphate + Uridine | cytosol | 3.1.3.5 | HMPREF9563_RS07145 or HMPREF9563_RS07140 | -
5, 6-Dihydrouracil:NAD+ Oxidoreductase | 5,6-dihydrouracil + NAD+ → H+ + NADH + uracil | cytosol | 1.3.1.1 | WP_073842136.1 | -

Genes: WP_002515614.1, HMPREF9563_RS05660, WP_002514731.1, HMPREF9563_RS05720, HMPREF9563_RS05300, 765065.3.1731_11.peg, 765065.3.1732_10.peg, WP_002515489.1, HMPREF9563_RS03385, HMPREF9563_RS07870, WP_002516473.1, HMPREF9563_RS07145, HMPREF9563_RS07140, WP_002516498.1, HMPREF9563_RS04915, HMPREF9563_RS04955, WP_073842136.1